One subsystem of MGYG000311580.gff (ParkinsonLab/ChickenGIT_modeling), a genome-scale metabolic model of an organism or community that the file does not name: 3 reactions and 16 genes.

1. ATP phosphohydrolase (protein-secreting), EC 7.1.2.2, 3.6.3.14
   H2O + ATP => H+ + ADP + Phosphate  (cytosol)
   Genes: (MGYG000311580_12_52985_51606 and MGYG000311580_12_55521_54043) or MGYG000311580_19_9321_8575 or MGYG000311580_1_18074_16662 or MGYG000311580_3_9963_11639 or MGYG000311580_6_20786_21880 or MGYG000311580_6_35883_36947 or MGYG000311580_7_43115_42048

2. phosphate-transporting ATPase, EC 3.6.3.27, 3.A.1.7.-, 7.3.2.1
   H2O [cytosol] + ATP [cytosol] + Phosphate [extracellular space] => H+ [cytosol] + ADP [cytosol] + 2 Phosphate [cytosol]
   Genes: MGYG000311580_19_9321_8575 or MGYG000311580_2_50066_49074 or MGYG000311580_5_78938_79951 or MGYG000311580_6_20786_21772 or MGYG000311580_6_35883_36947

3. ATP phosphohydrolase (ferric-ion-transporting), EC 3.6.3.30, 7.2.2.e
   H2O [cytosol] + ATP [cytosol] + fe3 [extracellular space] => H+ [cytosol] + ADP [cytosol] + Phosphate [cytosol] + fe3 [cytosol]
   Genes: MGYG000311580_15_11884_8753 or MGYG000311580_20_37071_34858 or MGYG000311580_3_69467_68193 or MGYG000311580_3_9963_11639 or MGYG000311580_4_75125_76579 or MGYG000311580_5_78947_80044

Subsystem: arsenate detoxification I